One subsystem of a_aceti (swaldherr/dfba-microbedesign-leuven2023), a genome-scale metabolic model of Acetobacter aceti: 4 reactions and 12 genes.
The model file names no subsystems; reactions are grouped by the subsystem or pathway that their identifiers have in BiGG, VMH, KEGG or MetaCyc, so a group may be only a fragment of its pathway.

1. thiosulfate:cyanide sulfurtranserase, EC 2.8.1.1
   HCN + H2S2O3 ⇌ H+ + Sulfite + Thiocyanate  (cytosol)
   Genes: fig|435.5.peg.94 or A0U92_00405

2. hydrogen-sulfide:NADP+ oxidoreductase, EC 1.8.1.2, 1.8.2.2
   3 H2O + 3 NADP + H2S ⇌ 3 NADPH + 3 H+ + Sulfite  (cytosol)
   Genes: fig|435.5.peg.1348 or A0U92_05875

3. adenosine 3',5'-bisphosphate,sulfite:oxidized-thioredoxin oxidoreductase (3'-phosphoadenosine-5'-phosphosulfate -forming), EC 1.8.4.8
   3-phosphoadenylylsulfate + trdrd → Adenosine 3-5-bisphosphate + H+ + Sulfite + trdox  (cytosol)
   Genes: ((fig|435.5.peg.1808 or A0U92_07860) and (fig|435.5.peg.1808 or A0U92_07860)) or fig|435.5.peg.3215 or A0U92_14135

4. FMNH2-dependent monooxygenase (methanesulfonate), EC 1.14.14.34
   O2 + FMNH2 + methanesulfonate → H2O + FMN + Formaldehyde + H+ + Sulfite  (cytosol)
   Genes: fig|435.5.peg.930 or A0U92_04070 or fig|435.5.peg.736 or A0U92_03195

Genes: fig|435.5.peg.94, A0U92_00405, fig|435.5.peg.1808, A0U92_07860, fig|435.5.peg.3215, A0U92_14135, fig|435.5.peg.930, A0U92_04070, fig|435.5.peg.736, A0U92_03195, fig|435.5.peg.1348, A0U92_05875

Subsystem: Sulfur metabolism